Glutathione metabolism in an organism or community that the file does not name
Subsystem of agita_genomic (mishakula-group/Dechloromonas_agitata_GSM), a genome-scale metabolic model of an organism or community that the file does not name. It holds 7 reactions and 5 genes.
The model file names no subsystems; reactions are grouped by the subsystem or pathway that their identifiers have in BiGG, VMH, KEGG or MetaCyc, so a group may be only a fragment of its pathway.

1. 5-oxo-L-proline amidohydrolase (ATP-hydrolysing), EC 3.5.2.9
   5-Oxoproline0 [agitata_c] + ATP0 [agitata_c] + 2 H2O0 [agitata_c] + 0.01 agitata_rxn00186_agitata_c0_agitata_c upper bound [fraction_reaction] => ADP0 [agitata_c] + L-Glutamate0 [agitata_c] + H+0 [agitata_c] + Phosphate0 [agitata_c]
   Genes: agitata_NZ_KI912532_1_2585289_2584531

2. R04951, EC 3.4.11.1, 3.4.1.1
   R-S-Cysteinylglycine0 [agitata_c] + H2O0 [agitata_c] + 0.01 agitata_rxn12003_agitata_c0_agitata_c upper bound [fraction_reaction] <=> R-S-Alanine0 [agitata_c] + Glycine0 [agitata_c] + H+0 [agitata_c] + 0.01 agitata_rxn12003_agitata_c0_agitata_c lower bound [fraction_reaction]
   Genes: agitata_NZ_KI912532_1_3450487_3451974

3. glutathione:NAD+ oxidoreductase, EC 1.8.1.7, 1.6.4.2
   2 GSH0 [agitata_c] + NAD0 [agitata_c] + 0.01 agitata_GDR_agitata_c upper bound [fraction_reaction] <=> Oxidized glutathione0 [agitata_c] + H+0 [agitata_c] + NADH0 [agitata_c] + 0.01 agitata_GDR_agitata_c lower bound [fraction_reaction]

4. glutathione:protein-disulfide oxidoreductase, EC 1.8.4.2
   Oxidized glutathione0 [agitata_c] + Protein dithiol0 [agitata_c] + 0.01 agitata_GTHPDSOR_agitata_c upper bound [fraction_reaction] <=> 2 GSH0 [agitata_c] + Protein disulfide0 [agitata_c] + 0.01 agitata_GTHPDSOR_agitata_c lower bound [fraction_reaction]

5. AMP,sulfite:glutathione-disulfide oxidoreductase (adenosine-5'-phosphosulfate-forming), EC 1.8.4.9
   APS0 [agitata_c] + 2 GSH0 [agitata_c] + 0.01 agitata_GTHAMPOR_agitata_c lower bound [fraction_reaction] => AMP0 [agitata_c] + Oxidized glutathione0 [agitata_c] + H+0 [agitata_c] + Sulfite0 [agitata_c]
   Genes: agitata_NZ_KI912532_1_2192727_2192050

6. Isocitrate:NADP+ oxidoreductase (decarboxylating), EC 1.1.1.42
   D-threo-Isocitric acid0 [agitata_c] + NADP0 [agitata_c] + 0.01 agitata_rxn15022_agitata_c0_agitata_c upper bound [fraction_reaction] => 2-Oxoglutarate0 [agitata_c] + CO20 [agitata_c] + NADPH0 [agitata_c]
   Genes: agitata_NZ_KI912532_1_3490346_3489117 or agitata_NZ_KI912532_1_3493968_3491752

7. Isocitrate:NADP+ oxidoreductase (decarboxylating), EC 1.1.1.42
   D-erythro-Isocitric acid0 [agitata_c] + NADP0 [agitata_c] + 0.01 agitata_rxn15023_agitata_c0_agitata_c upper bound [fraction_reaction] => 2-Oxoglutarate0 [agitata_c] + CO20 [agitata_c] + NADPH0 [agitata_c]
   Genes: agitata_NZ_KI912532_1_3490346_3489117 or agitata_NZ_KI912532_1_3493968_3491752